One subsystem of Generated by homology with MetaCyc database (JunGeng/Microbiota-D3), a genome-scale metabolic model of Clostridium sp.: 3 reactions and 3 genes.

reaction | equation | compartment | EC | gene rule | PMID
galactokinase | alpha-D-galactopyranose + ATP ⇌ ADP + alpha-D-galactose 1-phosphate + H+ | system | 2.7.1.6 | WP_044945231.1 | -
UDP-glucose 4-epimerase;UDP-galactose 4-epimerase;UDP-D-glucose/UDP-D-galactose 4-epimerase;UDP-glucose-4-epimerase | UDP-alpha-D-glucose ⇌ UDP-alpha-D-galactose | system | 5.1.3.2 | WP_008402329.1 | -
phosphoglucomutase;alpha-phosphoglucomutase | alpha-D-glucopyranose 1-phosphate ⇌ D-glucose-6-phosphate | system | 5.4.2.2 | WP_044944489.1 | -

Subsystem: D-galactose degradation I (Leloir pathway)